One subsystem of Model Exported from COBRA Toolbox (emilpaulitz/PCM), a genome-scale metabolic model of an organism or community that the file does not name: 6 reactions and 1 gene.

- alpha-Ketoglutarate, 2-Oxoglutarate + L-Leucine + 0.0860859 prot_G00752 -> Glutamate + 4-Methyl-2-oxopentanoate in the chloroplast. L-Leucine:2-oxoglutarate aminotransferase (EC 2.6.1.42), encoded by ATShahdara_3G45570.
- Glutamate + 4-Methyl-2-oxopentanoate + 0.148806 prot_G00752 -> alpha-Ketoglutarate, 2-Oxoglutarate + L-Leucine in the chloroplast. L-Leucine:2-oxoglutarate aminotransferase (reversible) (EC 2.6.1.42), encoded by ATShahdara_3G45570.
- alpha-Ketoglutarate, 2-Oxoglutarate + L-Valine + 0.0846861 prot_G00752 -> Glutamate + 3-Methyl-2-oxobutanoate in the chloroplast. L-Valine:2-oxoglutarate aminotransferase (EC 2.6.1.42), encoded by ATShahdara_3G45570.
- Glutamate + 3-Methyl-2-oxobutanoate + 0.0598643 prot_G00752 -> alpha-Ketoglutarate, 2-Oxoglutarate + L-Valine in the chloroplast. L-Valine:2-oxoglutarate aminotransferase (reversible) (EC 2.6.1.42), encoded by ATShahdara_3G45570.
- alpha-Ketoglutarate, 2-Oxoglutarate + H+, proton + L-Isoleucine + 0.0598643 prot_G00752 -> Glutamate + (S)-3-Methyl-2-oxopentanoic acid in the chloroplast. L-Isoleucine:2-oxoglutarate aminotransferase (EC 2.6.1.42), encoded by ATShahdara_3G45570.
- Glutamate + (S)-3-Methyl-2-oxopentanoic acid + 0.0598643 prot_G00752 -> alpha-Ketoglutarate, 2-Oxoglutarate + H+, proton + L-Isoleucine in the chloroplast. L-Isoleucine:2-oxoglutarate aminotransferase (reversible) (EC 2.6.1.42), encoded by ATShahdara_3G45570.

Subsystem: Valine, leucine and isoleucine degradation